One subsystem of Model Exported from COBRA Toolbox (emilpaulitz/PCM), a genome-scale metabolic model of an organism or community that the file does not name: 4 reactions and 4 genes.

1. ATP:dADP phosphotransferase, EC 2.7.4.6
   Adenosine 5-triphosphate + dADP + 0.00284732 prot_G01303 -> Adenosine 5-diphosphate + dATP  (chloroplast)
   Genes: ATCol_0_5G60300
   Rhea 27674, 27675; KEGG R01137; MetaNetX MNXR101940

2. ATP:dGDP phosphotransferase, EC 2.7.4.6
   Adenosine 5-triphosphate + H+, proton + dGDP + 0.00342846 prot_O49203 -> Adenosine 5-diphosphate + dGTP  (chloroplast)
   Genes: At4g11010
   Rhea 27690, 27691; KEGG R01857; MetaNetX MNXR96118

3. ATP:dGDP phosphotransferase, EC 2.7.4.6
   Adenosine 5-triphosphate + H+, proton + dGDP + 0.00343365 prot_Q8LAH8 -> Adenosine 5-diphosphate + dGTP  (chloroplast)
   Genes: At4g23900
   Rhea 27690, 27691; KEGG R01857; MetaNetX MNXR96118

4. ATP:dGDP phosphotransferase, EC 2.7.4.6
   Adenosine 5-triphosphate + H+, proton + dGDP + 0.00340394 prot_O64903 -> Adenosine 5-diphosphate + dGTP  (chloroplast)
   Genes: At5g63310
   Rhea 27690, 27691; KEGG R01857; MetaNetX MNXR96118

Subsystem: MetaCyc:purine deoxyribonucleosides salvage